One subsystem of Path2Models BMID000000141362, a genome-scale metabolic model of Lactobacillus buchneri (strain NRRL B-30929): 1 reaction.
The model assigns no subsystems; reactions are grouped by the KEGG pathway of their KEGG reaction, so a group may be only a fragment of its pathway. Arrows are two-way because the pipeline did not curate directions.

reaction | equation | compartment | EC | gene rule | PMID
chorismate hydroxymutase | chorismate(2-) <=> isochorismate(2-) | intracellular | 5.4.4.2, 5.4.99.6 | - | -

Subsystem: Biosynthesis of siderophore group nonribosomal peptides